N-glycan degradation in Escherichia coli 101 1
Subsystem of AGORA2 Escherichia coli 101 1, a genome-scale metabolic model of Escherichia coli 101 1, version 2.01. It holds 7 reactions and 6 genes.

1. CMP-N-acetylneuraminate:alpha-N-acetylneuraminyl-2,3-beta-D-galactoside alpha-2,8-N-acetylneuraminyltransferase
   CMP-N-acetyl-beta-neuraminate(2-) + alpha-N-acetylneuraminosyl-(2->3)-beta-D-galactosyl-(1->4)-beta-D-glucosylceramide(1-) ⇌ CMP + GD3 + H+  (cytosol)
   Genes: EC1011_RS17590

2. CMP-N-acetylneuraminate:alpha-N-acetylneuraminyl-2,3-beta-D-galactoside alpha-2,8-N-acetylneuraminyltransferase
   alpha-N-Acetylneuraminyl-2,3-beta-D-galactosyl-R + CMP-N-acetyl-beta-neuraminate(2-) ⇌ alpha-N-Acetylneuraminyl-2,8-alpha-N-acetylneuraminyl-2,3-beta-D- galactosyl-R + CMP + H+  (cytosol)
   Genes: EC1011_RS17590

3. Acylneuraminyl hydrolase
   N-acetylneuraminate + GT1b ⇌ GQ1 + H2O  (cytosol)
   Genes: WP_000871512.1

4. Acylneuraminyl hydrolase
   N-acetylneuraminate + D-galactosyl-N-acylsphingosine + H+ ⇌ N-Acetylneuraminyl-Galactosylceramide + H2O  (cytosol)
   Genes: WP_000871512.1

5. beta-L-galactose-1-phosphate phosphohydrolase
   D-galactopyranose 1-phosphate + H2O ⇌ L-Galactose + phosphate  (cytosol)
   Genes: WP_001301338.1

6. D-Galactosyl-N-acetyl-D-galactosaminyl-(N-acetylneuraminyl)-D- galactosyl-D-glucosylceramide galactohydrolase
   ganglioside GM1 + H2O ⇌ N-Acetyl-D-galactosaminyl-1,4-beta-N-acetylneuraminyl-2,3-alpha-D- galactosyl-1,4-beta-D-glucosylceramide + D-Galactose  (cytosol)
   Genes: EC1011_RS14470

7. UDP-alpha-D-galactose:D-galactosyl-(1->4)-beta-D-glucosyl-R 3-beta-galactosyltransferase
   D-Galactosyl-1,4-beta-D-glucosyl-R + UDP-D-galactose(2-) ⇌ D-Galactosyl-1,3-beta-D-galactosyl-1,4-beta-D-glucosyl-R + H+ + UDP  (cytosol)
   Genes: EC1011_RS23135 or WP_000139655.1